# Pinene, camphor and geraniol degradation - Allobosea sp. 685
KEGG pathway bose00907
Organism: Allobosea sp. 685 (Prokaryotes > Bacteria > Alphaproteobacteria > Allobosea)
Projected from a reference pathway through KEGG orthologs, so not all of it need apply to this organism.
Only part of this genome's gene assignments is listed here.
Class: Metabolism > Metabolism of terpenoids and polyketides

Reactions
  7-Methyl-3-oxo-6-octenoyl-CoA => 5-Methylhex-4-enoyl-CoA. 7-Methyl-3-oxo-6-octenoyl-CoA + CoA <=> 5-Methylhex-4-enoyl-CoA + Acetyl-CoA (R08091, EC 2.3.1.16). Catalysed by acetyl-CoA acyltransferase: RMR04_05120.
  5-Methyl-3-oxo-4-hexenoyl-CoA => 3-Methylcrotonyl-CoA. 5-Methyl-3-oxo-4-hexenoyl-CoA + CoA <=> 3-Methylcrotonyl-CoA + Acetyl-CoA (R08095, EC 2.3.1.16). Catalysed by acetyl-CoA acyltransferase: RMR04_05120.
